m1GEM (ssbio/Alveolar-Macrophage): Beta oxidation of unsaturated fatty acids (n-7) (peroxisomal)
Organism: Homo sapiens
8 reactions and 9 genes.

1. MAR03356, EC 1.3.3.6
   (13Z)-eicosenoyl-CoA + FAD => FADH2 + trans,cis-2,13-eicosadienoyl-CoA  (peroxisome)
   Genes: ACOX3 or ACOX1

2. MAR03357, EC 4.2.1.17
   H2O + trans,cis-2,13-eicosadienoyl-CoA => 3(S)-hydroxy-13-cis-eicosenoyl-CoA  (peroxisome)
   Genes: HADHA and EHHADH and ECI1 and ECI2

3. MAR03358, EC 1.1.1.35, 1.1.1.211
   3(S)-hydroxy-13-cis-eicosenoyl-CoA + NAD+ => 3-oxo-13-cis-eicosenoyl-CoA + H+ + NADH  (peroxisome)
   Genes: ACAA1 and EHHADH and HSD17B4

4. MAR03359, EC 2.3.1.16
   3-oxo-13-cis-eicosenoyl-CoA + CoA => acetyl-CoA + cis-vaccenoyl-CoA  (peroxisome)
   Genes: ACAA1 and MYO5B

5. MAR03360, EC 1.3.3.6
   cis-vaccenoyl-CoA + FAD => FADH2 + trans,cis-octadeca-2,11-dienoyl-CoA  (peroxisome)
   Genes: ACOX3 or ACOX1

6. MAR03361, EC 4.2.1.17
   H2O + trans,cis-octadeca-2,11-dienoyl-CoA => (S)-3-hydroxy-11-cis-octadecenoyl-CoA  (peroxisome)
   Genes: HADHA and EHHADH and ECI1 and ECI2

7. MAR03362, EC 1.1.1.35, 1.1.1.211
   (S)-3-hydroxy-11-cis-octadecenoyl-CoA + NAD+ => 3-oxo-11-cis-octadecenoyl-CoA + H+ + NADH  (peroxisome)
   Genes: ACAA1 and EHHADH and HSD17B4

8. MAR03363, EC 2.3.1.16
   3-oxo-11-cis-octadecenoyl-CoA + CoA => acetyl-CoA + palmitoleoyl-CoA  (peroxisome)
   Genes: ACAA1 and MYO5B

Genes: ACOX3, ACOX1, HADHA, EHHADH, ECI1, ECI2, ACAA1, HSD17B4, MYO5B